FNEF8-bin_6_1_model_KBase_model (celawson87/reverseEcology): One carbon pool by folate
Organism: an organism or community that the file does not name
10 reactions and 7 genes.
The model file names no subsystems; reactions are grouped by the subsystem or pathway that their identifiers have in BiGG, VMH, KEGG or MetaCyc, so a group may be only a fragment of its pathway.

- NADP + 5-Methyltetrahydrofolate ⇌ NADPH + H+ + 5-10-Methylenetetrahydrofolate in the cytosol_0. 5-methyltetrahydrofolate:NADP+ oxidoreductase (EC 1.5.1.20), encoded by FNEF8-bin_6.genome.CDS.2974.
- NADP + 5-10-Methylenetetrahydrofolate ⇌ NADPH + 5-10-Methenyltetrahydrofolate in the cytosol_0. 5,10-methylenetetrahydrofolate:NADP+ oxidoreductase (EC 1.5.1.5), encoded by (FNEF8-bin_6.genome.CDS.4273) and (FNEF8-bin_6.genome.CDS.4273).
- H2O + 5-10-Methenyltetrahydrofolate ⇌ H+ + 10-Formyltetrahydrofolate in the cytosol_0. 5,10-Methenyltetrahydrofolate 5-hydrolase(decyclizing) (EC 3.5.4.9), encoded by (FNEF8-bin_6.genome.CDS.4273) and (FNEF8-bin_6.genome.CDS.4273).
- 2 H+ + Tetrahydrofolate + N-Formyl-GAR ⇌ H2O + 5-10-Methenyltetrahydrofolate + GAR in the cytosol_0. rxn03005 (EC 2.1.2.2), encoded by FNEF8-bin_6.genome.CDS.3327.
- H2O + 5-10-Methenyltetrahydrofolate ⇌ H+ + 5-Formyltetrahydrofolate in the cytosol_0. S Aminomethyldihydrolipoylprotein 6S tetrahydrofolate aminomethyltransferase ammonia forming (EC 2.1.2.10), encoded by FNEF8-bin_6.genome.CDS.3327.
- L-Glutamate + 5-Formyltetrahydrofolate ⇌ H+ + Tetrahydrofolate + N-Formyl-L-glutamate in the cytosol_0. 5-Formyltetrahydrofolate:L-glutamate N-formiminotransferase (EC 2.1.2.5), encoded by FNEF8-bin_6.genome.CDS.3066.
- NADP + Tetrahydrofolate ⇌ NADPH + H+ + Dihydrofolate in the cytosol_0. 5,6,7,8-Tetrahydrofolate:NADP+ oxidoreductase (EC 1.5.1.3), encoded by ((FNEF8-bin_6.genome.CDS.2968)) or ((FNEF8-bin_6.genome.CDS.3918)).
- NADP + Dihydrofolate ⇌ NADPH + H+ + Folate in the cytosol_0. Dihydrofolate:NADP+ oxidoreductase (EC 1.5.1.3), encoded by ((FNEF8-bin_6.genome.CDS.2968)) or ((FNEF8-bin_6.genome.CDS.3918)).
- ATP + 5-Formyltetrahydrofolate → ADP + Phosphate + 5-10-Methenyltetrahydrofolate in the cytosol_0. 5-Formyltetrahydrofolate cyclo-ligase (ADP-forming) (EC 6.3.3.2), encoded by FNEF8-bin_6.genome.CDS.2973.
- NAD + 5-Methyltetrahydrofolate ⇌ NADH + H+ + 5-10-Methylenetetrahydrofolate in the cytosol_0. 5-methyltetrahydrofolate:NAD+ oxidoreductase (EC 1.5.1.20), encoded by FNEF8-bin_6.genome.CDS.2974.